One subsystem of Path2Models BMID000000142623, a genome-scale metabolic model of Staphylococcus aureus subsp. aureus T0131: 13 reactions and 10 genes.
The model assigns no subsystems; reactions are grouped by the KEGG pathway of their KEGG reaction, so a group may be only a fragment of its pathway. Arrows are two-way because the pipeline did not curate directions.

- H2O + 1,4-dihydroxy-2-naphthoyl-CoA(4-) <-> H(+) + 4-(2'-carboxyphenyl)-4-oxobutyryl-CoA in the intracellular. 4-(2-carboxyphenyl)-4-oxobutanoyl-CoA dehydratase (cyclizing) (EC 4.1.3.36), encoded by SAT0131_01080.
- diphosphate(3-) + AMP + 4-(2'-carboxyphenyl)-4-oxobutyryl-CoA <-> CoA + 2-succinatobenzoate + ATP in the intracellular. O-Succinylbenzoate:CoA ligase (AMP-forming) (EC 6.2.1.26), encoded by SAT0131_01912.
- 2-succinatobenzoate + H2O <-> (1R,6R)-2-(3-carboxylatopropanoyl)-6-hydroxycyclohexa-2,4-diene-1-carboxylate in the intracellular. (1R,6R)-6-hydroxy-2-succinylcyclohexa-2,4-diene-1-carboxylate hydrolyase (2-succinylbenzoate-forming) (EC 4.2.1.113), encoded by SAT0131_01911.
- (1R,6R)-2-(3-carboxylatopropanoyl)-6-hydroxycyclohexa-2,4-diene-1-carboxylate + pyruvate <-> 2-succinyl-5-enolpyruvyl-6-hydroxy-3-cyclohexene-1-carboxylate in the intracellular. 2-succinyl-6-hydroxy-2,4-cyclohexadiene-1-carboxylate synthase (EC 4.2.99.20), encoded by SAT0131_01079.
- H(+) + 2-oxoglutarate + isochorismate(2-) <-> CO(2) + 2-succinyl-5-enolpyruvyl-6-hydroxy-3-cyclohexene-1-carboxylate in the intracellular. 2-succinyl-5-enolpyruvyl-6-hydroxy-3-cyclohexene-1-carboxylate synthase (EC 2.2.1.9), encoded by SAT0131_01078.
- 1,4-dihydroxy-2-naphthoate + all-trans-Octaprenyl diphosphate <-> diphosphate(3-) + CO(2) + 2-Demethylmenaquinone in the intracellular. all-trans-polyprenyl diphosphate:1,4-dihydroxy-2-naphthoate polyprenyltransferase (EC 2.5.1.74), encoded by SAT0131_01076.
- H(+) + S-adenosyl-L-homocysteine + Menaquinone <-> S-adenosyl-L-methionine + 2-Demethylmenaquinone in the intracellular. S-adenosyl-L-methione:demethylmenaquinone methyltransferase (EC 2.1.1.163), encoded by SAT0131_01559.
- H(+) + Phylloquinone + S-adenosyl-L-homocysteine <-> S-adenosyl-L-methionine + demethylphylloquinone in the intracellular. R06859 (EC 2.1.1.163), encoded by SAT0131_01559.
- 1,4-dihydroxy-2-naphthoate + Phytyl diphosphate <-> diphosphate(3-) + CO(2) + demethylphylloquinone in the intracellular. R06858 (EC 2.5.1.-), encoded by SAT0131_01076.
- S-adenosyl-L-homocysteine + 2-Polyprenyl-3-methyl-6-methoxy-1,4-benzoquinone <-> S-adenosyl-L-methionine + 2-Polyprenyl-6-methoxy-1,4-benzoquinone in the intracellular. R08774 (EC 2.1.1.201), encoded by SAT0131_01559.
- H(+) + S-adenosyl-L-homocysteine + 2-Octaprenyl-3-methyl-6-methoxy-1,4-benzoquinone <-> S-adenosyl-L-methionine + 6-methoxy-2-octaprenyl-1,4-benzoquinone in the intracellular. methyltransferase (EC 2.1.1.163, 2.1.1.201), encoded by SAT0131_01559.
- chorismate(2-) <-> isochorismate(2-) in the intracellular. chorismate hydroxymutase (EC 5.4.4.2, 5.4.99.6), encoded by SAT0131_01077.
- 2-oxoglutarate + L-tyrosine zwitterion <-> 3-(4-hydroxyphenyl)pyruvate + L-glutamate in the intracellular. L-tyrosine:2-oxoglutarate aminotransferase (EC 2.6.1.1, 2.6.1.5, 2.6.1.57, 2.6.1.9), encoded by SAT0131_00793 or SAT0131_02956.

Genes: SAT0131_01079, SAT0131_01080, SAT0131_01912, SAT0131_01911, SAT0131_01078, SAT0131_01077, SAT0131_01559, SAT0131_01076, SAT0131_00793, SAT0131_02956

Subsystem: Ubiquinone and other terpenoid-quinone biosynthesis